De Novo Triacylglycerol Biosynthesis TG(20:0/17:0/8:0) (SMP0026210, PW027085)

Organism: Homo sapiens
Category: Metabolite Pathway / Metabolic

Summary
A triglyceride (TG, triacylglycerol, TAG, or triacylglyceride) is an ester derived from glycerol and three fatty acids. Triglycerides are the main constituents of body fat in humans and other animals, as well as vegetable fat. They are also present in the blood to enable the bidirectional transference of adipose fat and blood glucose from the liver, and are a major component of human skin oils. (Wikipedia) De novo biosynthesis of triglycerides is also known as the phosphatidic acid pathway, and it is mainly associated with the liver and adipose tissue. All membrane-localized enzymes are coloured dark green in the image. First, dihydroxyacetone phosphate (or glycerone phosphate) from glycolysis is used by the cytosolic enzyme glycerol-3-phosphate dehydrogenase [NAD(+)] to synthesize sn-glycerol 3-phosphate. Second, the mitochondrial outer membrane enzyme glycerol-3-phosphate acyltransferase esterifies an acyl-group to the sn-1 position of sn-glycerol 3-phosphate to form 1-acyl-sn-glycerol 3-phosphate (lysophosphatidic acid or LPA). The next three steps are localized to the endoplasmic reticulum membrane. The enzyme 1-acyl-sn-glycerol-3-phosphate acyltransferase converts LPA into phosphatidic acid (1,2-diacyl-sn-glycerol 3-phosphate) by esterifying an acyl-group to the sn-2 position of the glycerol backbone. Next, magnesium-dependent phosphatidate phosphatase catalyzes the conversion of phosphatidic acid into diacylglycerol. Last, the enzyme diacylglycerol O-acyltransferase synthesizes triacylglycerol from diacylglycerol and a fatty acyl-CoA.

Reactions
1. NADH + Dihydroxyacetone phosphate + Hydrogen Ion => NAD + Glycerol 3-phosphate; catalysed by Glycerol-3-phosphate dehydrogenase [NAD(+)], cytoplasmic (GPD1)
2. Eicosanoyl-CoA + Glycerol 3-phosphate => Coenzyme A + LPA(20:0/0:0); catalysed by Glycerol-3-phosphate acyltransferase 1, mitochondrial (GPAM)
3. LPA(20:0/0:0) + Heptadecanoyl-CoA => Coenzyme A + PA(20:0/17:0); catalysed by 1-acyl-sn-glycerol-3-phosphate acyltransferase alpha (AGPAT1)
4. PA(20:0/17:0) + Water => DG(20:0/17:0/0:0) + Phosphate; catalysed by Phosphatidate phosphatase LPIN1 (LPIN1)
5. DG(20:0/17:0/0:0) + Octanoyl-CoA => Coenzyme A + TG(20:0/17:0/8:0); catalysed by Diacylglycerol O-acyltransferase 1 (DGAT1)

Linked pathways
Glycolysis via Dihydroxyacetone phosphate

Proteins
Glycerol-3-phosphate acyltransferase 1, mitochondrial (GPAM, Q9HCL2); Glycerol-3-phosphate dehydrogenase [NAD(+)], cytoplasmic (GPD1, P21695); 1-acyl-sn-glycerol-3-phosphate acyltransferase alpha (AGPAT1, Q99943); Diacylglycerol O-acyltransferase 1 (DGAT1, O75907); Phosphatidate phosphatase LPIN1 (LPIN1, Q14693)

Metabolites
Coenzyme A; DG(20:0/17:0/0:0); Dihydroxyacetone phosphate; Eicosanoyl-CoA; Glycerol 3-phosphate; Heptadecanoyl-CoA; Hydrogen Ion; LPA(20:0/0:0); NAD; NADH; Octanoyl-CoA; PA(20:0/17:0); Phosphate; TG(20:0/17:0/8:0); Water

References
PMID 18238778, PMID 21873652, PMID 16214399, PMID 8944226, PMID 24549054, PMID 7772607, PMID 14702039, PMID 17974005